Cardiolipin Biosynthesis CL(a-13:0/i-13:0/i-15:0/i-12:0)[rac] (SMP0433730)

Organism: Mus musculus
Category: Metabolite Pathway / Metabolic

Reactions among these elements:
1. Dihydroxyacetone phosphate + NADH => Glycerol 3-phosphate + NAD; catalyst: Glycerol-3-phosphate dehydrogenase [NAD(+)], cytoplasmic (Gpd1)
2. Anteisotridecanoyl-CoA + Glycerol 3-phosphate => Coenzyme A + LysoPA(a-13:0/0:0); catalyst: Glycerol-3-phosphate acyltransferase
3. LysoPA(a-13:0/0:0) + Isotridecanoyl-CoA => PA(a-13:0/i-13:0) + Coenzyme A; catalyst: 1-Acyl-sn-glycerol-3-phosphate acyltransferase epsilon
4. Cytidine triphosphate + PA(a-13:0/i-13:0) => Pyrophosphate + CDP-DG(a-13:0/i-13:0); catalyst: Phosphatidate cytidylyltransferase 2
5. CDP-DG(a-13:0/i-13:0) + Glycerol 3-phosphate => PGP(a-13:0/i-13:0) + Cytidine monophosphate; catalyst: CDP-diacylglycerol--glycerol-3-phosphate 3-phosphatidyltransferase, mitochondrial

Proteins:
Glycerol-3-phosphate dehydrogenase [NAD(+)], cytoplasmic (Gpd1, P13707); Glycerol-3-phosphate dehydrogenase [NAD(+)], cytoplasmic (Gpd1, Q5DTS5); 1-Acyl-sn-glycerol-3-phosphate acyltransferase epsilon (Agpat5, Q9D1E8); 1-acyl-sn-glycerol-3-phosphate acyltransferase epsilon (Agpat5, Q8CGN6); Phosphatidate cytidylyltransferase 2 (Cds2, Q99L43); Phosphatidate cytidylyltransferase 2 (Cds2, Q6NSU1); CDP-diacylglycerol--glycerol-3-phosphate 3-phosphatidyltransferase, mitochondrial (Pgs1, Q8BHF7); CDP-diacylglycerol--glycerol-3-phosphate 3-phosphatidyltransferase, mitochondrial (Pgs1, Q8R4R7); Phosphatidylglycerophosphatase and protein-tyrosine phosphatase 1 (Ptpmt1, Q66GT5); Phosphatidylglycerophosphatase and protein-tyrosine phosphatase 1 (Ptpmt1, Q9D622); Glycerol-3-phosphate acyltransferase; Cardiolipin synthase

Genes in the diagram:
Gpam, Crls1

Metabolites:
Anteisotridecanoyl-CoA; CDP-DG(a-13:0/i-13:0); CDP-DG(i-15:0/i-12:0); Coenzyme A; Cytidine monophosphate; Cytidine triphosphate; Dihydroxyacetone phosphate; Glycerol 3-phosphate; Hydrogen Ion; Isotridecanoyl-CoA; LysoPA(a-13:0/0:0); NAD; NADH; PA(a-13:0/i-13:0); PG(16:0/16:0); PGP(a-13:0/i-13:0); Phosphate; Pyrophosphate; Water

Summary:
Cardiolipin (CL) is an important component of the inner mitochondrial membrane where it constitutes about 20% of the total lipid composition. It is essential for the optimal function of numerous enzymes that are involved in mitochondrial energy metabolism (Wikipedia). Cardiolipin biosynthesis occurs mainly in the mitochondria, but there also exists an alternative synthesis route for CDP-diacylglycerol that takes place in the endoplasmic reticulum. This second route may supplement this pathway. All membrane-localized enzymes are coloured dark green in the image. First, dihydroxyacetone phosphate (or glycerone phosphate) from glycolysis is used by the cytosolic enzyme glycerol-3-phosphate dehydrogenase [NAD(+)] to synthesize sn-glycerol 3-phosphate. Second, the mitochondrial outer membrane enzyme glycerol-3-phosphate acyltransferase esterifies an acyl-group to the sn-1 position of sn-glycerol 3-phosphate to form 1-acyl-sn-glycerol 3-phosphate (lysophosphatidic acid or LPA). Third, the enzyme 1-acyl-sn-glycerol-3-phosphate acyltransferase converts LPA into phosphatidic acid (PA or 1,2-diacyl-sn-glycerol 3-phosphate) by esterifying an acyl-group to the sn-2 position of the glycerol backbone. PA is then transferred to the inner mitochondrial membrane to continue cardiolipin synthesis. Fourth, magnesium-dependent phosphatidate cytidylyltransferase catalyzes the conversion of PA into CDP-diacylglycerol. Fifth, CDP-diacylglycerol--glycerol-3-phosphate 3-phosphatidyltransferase synthesizes phosphatidylglycerophosphate (PGP). Sixth, phosphatidylglycerophosphatase and protein-tyrosine phosphatase dephosphorylates PGP to form phosphatidylglycerol (PG). Last, cardiolipin synthase catalyzes the synthesis of cardiolipin by transferring a phosphatidyl group from a second CDP-diacylglycerol to PG. It requires a divalent metal cation cofactor.

References:
PMID 3027100, PMID 3755721, PMID 3015943, PMID 1721057, PMID 16682971, PMID 16141072